SR_BR_Cellulose (itsamit/BovineGut): Glycerolipid metabolism
Organism: an organism or community that the file does not name
4 reactions and 5 genes.
The model file names no subsystems; reactions are grouped by the subsystem or pathway that their identifiers have in BiGG, VMH, KEGG or MetaCyc, so a group may be only a fragment of its pathway.

1. ATP:glycerol 3-phosphotransferase, EC 2.7.1.30
   ATP + Glycerol <-> ADP + H+ + Glycerol-3-phosphate  (c0sr)
   Genes: fig|6666666.1104745.peg.2674 or fig|6666666.1104745.peg.2679

2. Glycerol:NAD+ oxidoreductase, EC 1.1.1.-, 1.1.1.1, 1.1.1.21
   NAD + Glycerol <-> NADH + H+ + D-Glyceraldehyde  (c0sr)
   Genes: fig|6666666.1104745.peg.243

3. Digalactosyl-diacylglycerol galactohydrolase, EC 3.2.1.22
   DGDG + H2O <-> MGDG + Galactose  (c0sr)
   Genes: fig|6666666.1104745.peg.213

4. Glycerol:NAD+ oxidoreductase, EC 1.1.1.-, 1.1.1.1, 1.1.1.21
   NAD + Glycerol <-> NADH + H+ + D-Glyceraldehyde  (c0br)
   Genes: fig|6666666.1104739.peg.953

Genes: fig|6666666.1104745.peg.2674, fig|6666666.1104745.peg.2679, fig|6666666.1104745.peg.243, fig|6666666.1104745.peg.213, fig|6666666.1104739.peg.953